A KEGG organism pathway
Organism: Bythopirellula goksoeyrii (Prokaryotes > Bacteria > Planctomycetota > Bythopirellula)
Genes are placed on KEGG's reference pathway by orthology. The organism may not use every step.

## Reaction sequence 1
Step 1: Acetyl-[acyl-carrier protein] + Malonyl-[acyl-carrier protein] => Acetoacetyl-[acp]. Acetyl-[acyl-carrier protein] + Malonyl-[acyl-carrier protein] <=> Acetoacetyl-[acp] + CO2 + Acyl-carrier protein (R04355, EC 2.3.1.179). Catalysed by 3-oxoacyl-[acyl-carrier-protein] synthase II: fabF_1 (Pr1d_08280), fabF_2 (Pr1d_23000), fabF_3 (Pr1d_44020), fabF_4 (Pr1d_44300), fabF_5 (Pr1d_52710).
Step 2: Acetoacetyl-[acp] => (3R)-3-Hydroxybutanoyl-[acyl-carrier protein]. (3R)-3-Hydroxybutanoyl-[acyl-carrier protein] + NADP+ <=> Acetoacetyl-[acp] + NADPH + H+ (R04533, EC 1.1.1.100). Catalysed by 3-oxoacyl-[acyl-carrier protein] reductase: fabG_2 (Pr1d_10630), fabG_5 (Pr1d_28120), ycdF (Pr1d_37690), fabG_7 (Pr1d_44000), gdh (Pr1d_50290).
Step 3: (3R)-3-Hydroxybutanoyl-[acyl-carrier protein] => But-2-enoyl-[acyl-carrier protein]. (3R)-3-Hydroxybutanoyl-[acyl-carrier protein] <=> But-2-enoyl-[acyl-carrier protein] + H2O (R04428, EC 4.2.1.59). Catalysed by 3-hydroxyacyl-[acyl-carrier-protein] dehydratase: fabZ_1 (Pr1d_02390), fabZ_2 (Pr1d_22940), fabZ_3 (Pr1d_52720), fabZ_4 (Pr1d_52740).
Step 4: But-2-enoyl-[acyl-carrier protein] => Butyryl-[acp]. Butyryl-[acp] + NAD+ <=> But-2-enoyl-[acyl-carrier protein] + NADH + H+ (R04429, EC 1.3.1.9). Catalysed by enoyl-[acyl-carrier protein] reductase I: fabI_1 (Pr1d_02230), fabI_2 (Pr1d_22930). Alternatively: Butyryl-[acp] + NADP+ <=> But-2-enoyl-[acyl-carrier protein] + NADPH + H+ (R04430, EC 1.3.1.10, 1.3.1.104). Catalysed by enoyl-[acyl-carrier protein] reductase I: fabI_1, fabI_2; enoyl-[acyl-carrier protein] reductase III: fabL_1 (Pr1d_23790).
Step 5: Butyryl-[acp] + Malonyl-[acyl-carrier protein] => 3-Oxohexanoyl-[acp]. Butyryl-[acp] + Malonyl-[acyl-carrier protein] <=> 3-Oxohexanoyl-[acp] + CO2 + Acyl-carrier protein (R04952, EC 2.3.1.179). Catalysed by 3-oxoacyl-[acyl-carrier-protein] synthase II: fabF_1, fabF_2, fabF_3, fabF_4, fabF_5.
Step 6: 3-Oxohexanoyl-[acp] => (3R)-3-Hydroxyhexanoyl-[acyl-carrier protein]. (3R)-3-Hydroxyhexanoyl-[acyl-carrier protein] + NADP+ <=> 3-Oxohexanoyl-[acp] + NADPH + H+ (R04953, EC 1.1.1.100). Catalysed by 3-oxoacyl-[acyl-carrier protein] reductase: fabG_2, fabG_5, ycdF, fabG_7, gdh.
Step 7: (3R)-3-Hydroxyhexanoyl-[acyl-carrier protein] => trans-Hex-2-enoyl-[acp]. (3R)-3-Hydroxyhexanoyl-[acyl-carrier protein] <=> trans-Hex-2-enoyl-[acp] + H2O (R04954, EC 4.2.1.59). Catalysed by 3-hydroxyacyl-[acyl-carrier-protein] dehydratase: fabZ_1, fabZ_2, fabZ_3, fabZ_4.
Step 8: trans-Hex-2-enoyl-[acp] => Hexanoyl-[acp]. Hexanoyl-[acp] + NAD+ <=> trans-Hex-2-enoyl-[acp] + NADH + H+ (R04955, EC 1.3.1.9). Catalysed by enoyl-[acyl-carrier protein] reductase I: fabI_1, fabI_2. Alternatively: Hexanoyl-[acp] + NADP+ <=> trans-Hex-2-enoyl-[acp] + NADPH + H+ (R04956, EC 1.3.1.10, 1.3.1.104). Catalysed by enoyl-[acyl-carrier protein] reductase I: fabI_1, fabI_2; enoyl-[acyl-carrier protein] reductase III: fabL_1.
Step 9: Hexanoyl-[acp] + Malonyl-[acyl-carrier protein] => 3-Oxooctanoyl-[acp]. Hexanoyl-[acp] + Malonyl-[acyl-carrier protein] <=> 3-Oxooctanoyl-[acp] + CO2 + Acyl-carrier protein (R04957, EC 2.3.1.179). Catalysed by 3-oxoacyl-[acyl-carrier-protein] synthase II: fabF_1, fabF_2, fabF_3, fabF_4, fabF_5.
Step 10: 3-Oxooctanoyl-[acp] => (3R)-3-Hydroxyoctanoyl-[acyl-carrier protein]. (3R)-3-Hydroxyoctanoyl-[acyl-carrier protein] + NADP+ <=> 3-Oxooctanoyl-[acp] + NADPH + H+ (R04536, EC 1.1.1.100). Catalysed by 3-oxoacyl-[acyl-carrier protein] reductase: fabG_2, fabG_5, ycdF, fabG_7, gdh.
Step 11: (3R)-3-Hydroxyoctanoyl-[acyl-carrier protein] => trans-Oct-2-enoyl-[acp]. (3R)-3-Hydroxyoctanoyl-[acyl-carrier protein] <=> trans-Oct-2-enoyl-[acp] + H2O (R04537, EC 4.2.1.59). Catalysed by 3-hydroxyacyl-[acyl-carrier-protein] dehydratase: fabZ_1, fabZ_2, fabZ_3, fabZ_4.
Step 12: trans-Oct-2-enoyl-[acp] => Octanoyl-[acp]. Octanoyl-[acp] + NAD+ <=> trans-Oct-2-enoyl-[acp] + NADH + H+ (R04958, EC 1.3.1.9). Catalysed by enoyl-[acyl-carrier protein] reductase I: fabI_1, fabI_2. Alternatively: Octanoyl-[acp] + NADP+ <=> trans-Oct-2-enoyl-[acp] + NADPH + H+ (R04959, EC 1.3.1.10, 1.3.1.104). Catalysed by enoyl-[acyl-carrier protein] reductase I: fabI_1, fabI_2; enoyl-[acyl-carrier protein] reductase III: fabL_1.
Step 13: Octanoyl-[acp] + Malonyl-[acyl-carrier protein] => 3-Oxodecanoyl-[acp]. Octanoyl-[acp] + Malonyl-[acyl-carrier protein] <=> 3-Oxodecanoyl-[acp] + CO2 + Acyl-carrier protein (R04960, EC 2.3.1.179). Catalysed by 3-oxoacyl-[acyl-carrier-protein] synthase II: fabF_1, fabF_2, fabF_3, fabF_4, fabF_5.
Step 14: 3-Oxodecanoyl-[acp] => (3R)-3-Hydroxydecanoyl-[acyl-carrier protein]. (3R)-3-Hydroxydecanoyl-[acyl-carrier protein] + NADP+ <=> 3-Oxodecanoyl-[acp] + NADPH (R04534, EC 1.1.1.100). Catalysed by 3-oxoacyl-[acyl-carrier protein] reductase: fabG_2, fabG_5, ycdF, fabG_7, gdh.
Step 15: (3R)-3-Hydroxydecanoyl-[acyl-carrier protein] => trans-Dec-2-enoyl-[acp]. (3R)-3-Hydroxydecanoyl-[acyl-carrier protein] <=> trans-Dec-2-enoyl-[acp] + H2O (R04535, EC 4.2.1.59). Catalysed by 3-hydroxyacyl-[acyl-carrier-protein] dehydratase: fabZ_1, fabZ_2, fabZ_3, fabZ_4.
Step 16: trans-Dec-2-enoyl-[acp] => Decanoyl-[acp]. Decanoyl-[acp] + NAD+ <=> trans-Dec-2-enoyl-[acp] + NADH + H+ (R04961, EC 1.3.1.9). Catalysed by enoyl-[acyl-carrier protein] reductase I: fabI_1, fabI_2. Alternatively: Decanoyl-[acp] + NADP+ <=> trans-Dec-2-enoyl-[acp] + NADPH + H+ (R04962, EC 1.3.1.10, 1.3.1.104). Catalysed by enoyl-[acyl-carrier protein] reductase I: fabI_1, fabI_2; enoyl-[acyl-carrier protein] reductase III: fabL_1.
Step 17: Decanoyl-[acp] + Malonyl-[acyl-carrier protein] => 3-Oxododecanoyl-[acp]. Decanoyl-[acp] + Malonyl-[acyl-carrier protein] <=> 3-Oxododecanoyl-[acp] + CO2 + Acyl-carrier protein (R04963, EC 2.3.1.179). Catalysed by 3-oxoacyl-[acyl-carrier-protein] synthase II: fabF_1, fabF_2, fabF_3, fabF_4, fabF_5.
Step 18: 3-Oxododecanoyl-[acp] => (3R)-3-Hydroxydodecanoyl-[acyl-carrier protein]. (3R)-3-Hydroxydodecanoyl-[acyl-carrier protein] + NADP+ <=> 3-Oxododecanoyl-[acp] + NADPH + H+ (R04964, EC 1.1.1.100). Catalysed by 3-oxoacyl-[acyl-carrier protein] reductase: fabG_2, fabG_5, ycdF, fabG_7, gdh.
Step 19: (3R)-3-Hydroxydodecanoyl-[acyl-carrier protein] => trans-Dodec-2-enoyl-[acp]. (3R)-3-Hydroxydodecanoyl-[acyl-carrier protein] <=> trans-Dodec-2-enoyl-[acp] + H2O (R04965, EC 4.2.1.59). Catalysed by 3-hydroxyacyl-[acyl-carrier-protein] dehydratase: fabZ_1, fabZ_2, fabZ_3, fabZ_4.
Step 20: trans-Dodec-2-enoyl-[acp] => Dodecanoyl-[acyl-carrier protein]. Dodecanoyl-[acyl-carrier protein] + NAD+ <=> trans-Dodec-2-enoyl-[acp] + NADH + H+ (R04724, EC 1.3.1.9). Catalysed by enoyl-[acyl-carrier protein] reductase I: fabI_1, fabI_2. Alternatively: Dodecanoyl-[acyl-carrier protein] + NADP+ <=> trans-Dodec-2-enoyl-[acp] + NADPH + H+ (R04725, EC 1.3.1.10, 1.3.1.104). Catalysed by enoyl-[acyl-carrier protein] reductase I: fabI_1, fabI_2; enoyl-[acyl-carrier protein] reductase III: fabL_1.
Step 21: Dodecanoyl-[acyl-carrier protein] + Malonyl-[acyl-carrier protein] => 3-Oxotetradecanoyl-[acp]. Dodecanoyl-[acyl-carrier protein] + Malonyl-[acyl-carrier protein] <=> 3-Oxotetradecanoyl-[acp] + CO2 + Acyl-carrier protein (R04726, EC 2.3.1.179). Catalysed by 3-oxoacyl-[acyl-carrier-protein] synthase II: fabF_1, fabF_2, fabF_3, fabF_4, fabF_5.
Step 22: 3-Oxotetradecanoyl-[acp] => (3R)-3-Hydroxytetradecanoyl-[acyl-carrier protein]. (3R)-3-Hydroxytetradecanoyl-[acyl-carrier protein] + NADP+ <=> 3-Oxotetradecanoyl-[acp] + NADPH + H+ (R04566, EC 1.1.1.100). Catalysed by 3-oxoacyl-[acyl-carrier protein] reductase: fabG_2, fabG_5, ycdF, fabG_7, gdh.
Step 23: (3R)-3-Hydroxytetradecanoyl-[acyl-carrier protein] => trans-Tetradec-2-enoyl-[acp]. (3R)-3-Hydroxytetradecanoyl-[acyl-carrier protein] <=> trans-Tetradec-2-enoyl-[acp] + H2O (R04568, EC 4.2.1.59). Catalysed by 3-hydroxyacyl-[acyl-carrier-protein] dehydratase: fabZ_1, fabZ_2, fabZ_3, fabZ_4.
Step 24: trans-Tetradec-2-enoyl-[acp] => Tetradecanoyl-[acp]. Tetradecanoyl-[acp] + NAD+ <=> trans-Tetradec-2-enoyl-[acp] + NADH + H+ (R04966, EC 1.3.1.9). Catalysed by enoyl-[acyl-carrier protein] reductase I: fabI_1, fabI_2. Alternatively: Tetradecanoyl-[acp] + NADP+ <=> trans-Tetradec-2-enoyl-[acp] + NADPH + H+ (R04967, EC 1.3.1.10, 1.3.1.104). Catalysed by enoyl-[acyl-carrier protein] reductase I: fabI_1, fabI_2; enoyl-[acyl-carrier protein] reductase III: fabL_1.
Step 25: Tetradecanoyl-[acp] + Malonyl-[acyl-carrier protein] => 3-Oxohexadecanoyl-[acp]. Tetradecanoyl-[acp] + Malonyl-[acyl-carrier protein] <=> 3-Oxohexadecanoyl-[acp] + CO2 + Acyl-carrier protein (R04968, EC 2.3.1.179). Catalysed by 3-oxoacyl-[acyl-carrier-protein] synthase II: fabF_1, fabF_2, fabF_3, fabF_4, fabF_5.
Step 26: 3-Oxohexadecanoyl-[acp] => (3R)-3-Hydroxypalmitoyl-[acyl-carrier protein]. (3R)-3-Hydroxypalmitoyl-[acyl-carrier protein] + NADP+ <=> 3-Oxohexadecanoyl-[acp] + NADPH + H+ (R04543, EC 1.1.1.100). Catalysed by 3-oxoacyl-[acyl-carrier protein] reductase: fabG_2, fabG_5, ycdF, fabG_7, gdh.
Step 27: (3R)-3-Hydroxypalmitoyl-[acyl-carrier protein] => trans-Hexadec-2-enoyl-[acp]. (3R)-3-Hydroxypalmitoyl-[acyl-carrier protein] <=> trans-Hexadec-2-enoyl-[acp] + H2O (R04544, EC 4.2.1.59). Catalysed by 3-hydroxyacyl-[acyl-carrier-protein] dehydratase: fabZ_1, fabZ_2, fabZ_3, fabZ_4.
Step 28: trans-Hexadec-2-enoyl-[acp] => Hexadecanoyl-[acp]. Hexadecanoyl-[acp] + NAD+ <=> trans-Hexadec-2-enoyl-[acp] + NADH + H+ (R04969, EC 1.3.1.9). Catalysed by enoyl-[acyl-carrier protein] reductase I: fabI_1, fabI_2. Alternatively: Hexadecanoyl-[acp] + NADP+ <=> trans-Hexadec-2-enoyl-[acp] + NADPH + H+ (R04970, EC 1.3.1.10, 1.3.1.104). Catalysed by enoyl-[acyl-carrier protein] reductase I: fabI_1, fabI_2; enoyl-[acyl-carrier protein] reductase III: fabL_1.

## Reaction sequence 2 (genes listed for only part of it)
Step 1: Acetyl-CoA => Malonyl-CoA. ATP + Acetyl-CoA + HCO3- <=> ADP + Orthophosphate + Malonyl-CoA (R00742, EC 6.4.1.2). Catalysed by acetyl-CoA carboxylase, biotin carboxylase subunit: accC (Pr1d_39260); acetyl-CoA carboxylase carboxyl transferase subunit alpha: accA (Pr1d_03750); acetyl-CoA carboxylase carboxyl transferase subunit beta: accD (Pr1d_05150); acetyl-CoA carboxylase biotin carboxyl carrier protein: accB (Pr1d_39270).
Step 2: Malonyl-CoA => Malonyl-[acyl-carrier protein]. Malonyl-CoA + Acyl-carrier protein <=> CoA + Malonyl-[acyl-carrier protein] (R01626, EC 2.3.1.39). Catalysed by [acyl-carrier-protein] S-malonyltransferase: fabD (Pr1d_43990).
Step 3: From the substrate of step 1: Acetyl-CoA => Acetyl-[acyl-carrier protein]. Reaction R01624. No gene is listed for this step.
Step 4: Acetyl-[acyl-carrier protein] + Malonyl-[acyl-carrier protein] => Acetoacetyl-[acp]. Reaction R04355 (fabF_1, fabF_2, fabF_3, fabF_4, fabF_5), as in step 1 of reaction sequence 1.
Alternative to steps 3-4: Acetyl-CoA + Malonyl-[acyl-carrier protein] => Acetoacetyl-[acp]. Acetyl-CoA + Malonyl-[acyl-carrier protein] <=> Acetoacetyl-[acp] + CoA + CO2 (R10707, EC 2.3.1.180). Catalysed by 3-oxoacyl-[acyl-carrier-protein] synthase III: fabH (Pr1d_48110).

## Reaction sequence 3 (genes listed for only part of it)
Step 1: Palmitoyl-CoA => trans-Hexadec-2-enoyl-CoA. Reaction R01279. No gene is listed for this step.
Step 2: trans-Hexadec-2-enoyl-CoA <=> (S)-3-Hydroxyhexadecanoyl-CoA. (S)-3-Hydroxyhexadecanoyl-CoA <=> trans-Hexadec-2-enoyl-CoA + H2O (R04738, EC 4.2.1.17). Catalysed by 3-hydroxyacyl-CoA dehydrogenase / enoyl-CoA hydratase / 3-hydroxybutyryl-CoA epimerase / enoyl-CoA isomerase: fadB (Pr1d_52550).
Step 3: (S)-3-Hydroxyhexadecanoyl-CoA <=> 3-Oxopalmitoyl-CoA. (S)-3-Hydroxyhexadecanoyl-CoA + NAD+ <=> 3-Oxopalmitoyl-CoA + NADH + H+ (R04737, EC 1.1.1.35). Catalysed by 3-hydroxyacyl-CoA dehydrogenase / enoyl-CoA hydratase / 3-hydroxybutyryl-CoA epimerase / enoyl-CoA isomerase: fadB.
Step 4: 3-Oxopalmitoyl-CoA <=> Tetradecanoyl-CoA + Acetyl-CoA. Tetradecanoyl-CoA + Acetyl-CoA <=> CoA + 3-Oxopalmitoyl-CoA (R03991, EC 2.3.1.16). Catalysed by acetyl-CoA acyltransferase: fadA (Pr1d_52810).
Step 5: Tetradecanoyl-CoA => trans-Tetradec-2-enoyl-CoA. Reaction R03990. No gene is listed for this step.
Step 6: trans-Tetradec-2-enoyl-CoA <=> (S)-3-Hydroxytetradecanoyl-CoA. (S)-3-Hydroxytetradecanoyl-CoA <=> trans-Tetradec-2-enoyl-CoA + H2O (R04740, EC 4.2.1.17). Catalysed by 3-hydroxyacyl-CoA dehydrogenase / enoyl-CoA hydratase / 3-hydroxybutyryl-CoA epimerase / enoyl-CoA isomerase: fadB.
Step 7: (S)-3-Hydroxytetradecanoyl-CoA <=> 3-Oxotetradecanoyl-CoA. (S)-3-Hydroxytetradecanoyl-CoA + NAD+ <=> 3-Oxotetradecanoyl-CoA + NADH (R04739, EC 1.1.1.35). Catalysed by 3-hydroxyacyl-CoA dehydrogenase / enoyl-CoA hydratase / 3-hydroxybutyryl-CoA epimerase / enoyl-CoA isomerase: fadB.
Step 8: 3-Oxotetradecanoyl-CoA <=> Lauroyl-CoA + Acetyl-CoA. Lauroyl-CoA + Acetyl-CoA <=> CoA + 3-Oxotetradecanoyl-CoA (R03858, EC 2.3.1.16). Catalysed by acetyl-CoA acyltransferase: fadA.
Step 9: Lauroyl-CoA => 2-trans-Dodecenoyl-CoA. Reaction R03857. No gene is listed for this step.
Step 10: 2-trans-Dodecenoyl-CoA <=> (S)-3-Hydroxydodecanoyl-CoA. (S)-3-Hydroxydodecanoyl-CoA <=> 2-trans-Dodecenoyl-CoA + H2O (R04170, EC 4.2.1.17). Catalysed by 3-hydroxyacyl-CoA dehydrogenase / enoyl-CoA hydratase / 3-hydroxybutyryl-CoA epimerase / enoyl-CoA isomerase: fadB.
Step 11: (S)-3-Hydroxydodecanoyl-CoA <=> 3-Oxododecanoyl-CoA. (S)-3-Hydroxydodecanoyl-CoA + NAD+ <=> 3-Oxododecanoyl-CoA + NADH + H+ (R04741, EC 1.1.1.35). Catalysed by 3-hydroxyacyl-CoA dehydrogenase / enoyl-CoA hydratase / 3-hydroxybutyryl-CoA epimerase / enoyl-CoA isomerase: fadB.
Step 12: 3-Oxododecanoyl-CoA <=> Decanoyl-CoA + Acetyl-CoA. Decanoyl-CoA + Acetyl-CoA <=> CoA + 3-Oxododecanoyl-CoA (R04742, EC 2.3.1.16). Catalysed by acetyl-CoA acyltransferase: fadA.
Step 13: Decanoyl-CoA => trans-Dec-2-enoyl-CoA. Reaction R04754. No gene is listed for this step.
Step 14: trans-Dec-2-enoyl-CoA <=> (S)-Hydroxydecanoyl-CoA. (S)-Hydroxydecanoyl-CoA <=> trans-Dec-2-enoyl-CoA + H2O (R04744, EC 4.2.1.17). Catalysed by 3-hydroxyacyl-CoA dehydrogenase / enoyl-CoA hydratase / 3-hydroxybutyryl-CoA epimerase / enoyl-CoA isomerase: fadB.
Step 15: (S)-Hydroxydecanoyl-CoA <=> 3-Oxodecanoyl-CoA. Reaction R04743. No gene is listed for this step.
Step 16: 3-Oxodecanoyl-CoA <=> Octanoyl-CoA + Acetyl-CoA. Octanoyl-CoA + Acetyl-CoA <=> CoA + 3-Oxodecanoyl-CoA (R03778, EC 2.3.1.16). Catalysed by acetyl-CoA acyltransferase: fadA.
Step 17: Octanoyl-CoA => trans-Oct-2-enoyl-CoA. Reaction R03777. No gene is listed for this step.
Step 18: trans-Oct-2-enoyl-CoA <=> (S)-3-Hydroxyoctanoyl-CoA. (S)-3-Hydroxyoctanoyl-CoA <=> trans-Oct-2-enoyl-CoA + H2O (R04746, EC 4.2.1.17). Catalysed by 3-hydroxyacyl-CoA dehydrogenase / enoyl-CoA hydratase / 3-hydroxybutyryl-CoA epimerase / enoyl-CoA isomerase: fadB.
Step 19: (S)-3-Hydroxyoctanoyl-CoA <=> 3-Oxooctanoyl-CoA. (S)-3-Hydroxyoctanoyl-CoA + NAD+ <=> 3-Oxooctanoyl-CoA + NADH + H+ (R04745, EC 1.1.1.35). Catalysed by 3-hydroxyacyl-CoA dehydrogenase / enoyl-CoA hydratase / 3-hydroxybutyryl-CoA epimerase / enoyl-CoA isomerase: fadB.
Step 20: 3-Oxooctanoyl-CoA <=> Hexanoyl-CoA + Acetyl-CoA. Hexanoyl-CoA + Acetyl-CoA <=> CoA + 3-Oxooctanoyl-CoA (R04747, EC 2.3.1.16). Catalysed by acetyl-CoA acyltransferase: fadA.
Step 21: Hexanoyl-CoA => trans-Hex-2-enoyl-CoA. Hexanoyl-CoA + FAD <=> trans-Hex-2-enoyl-CoA + FADH2 (R04751, EC 1.3.8.1). Catalysed by butyryl-CoA dehydrogenase: mmgC (Pr1d_22560).
Step 22: trans-Hex-2-enoyl-CoA <=> (S)-Hydroxyhexanoyl-CoA. (S)-Hydroxyhexanoyl-CoA <=> trans-Hex-2-enoyl-CoA + H2O (R04749, EC 4.2.1.17). Catalysed by 3-hydroxyacyl-CoA dehydrogenase / enoyl-CoA hydratase / 3-hydroxybutyryl-CoA epimerase / enoyl-CoA isomerase: fadB.
Step 23: (S)-Hydroxyhexanoyl-CoA <=> 3-Oxohexanoyl-CoA. (S)-Hydroxyhexanoyl-CoA + NAD+ <=> 3-Oxohexanoyl-CoA + NADH + H+ (R04748, EC 1.1.1.35). Catalysed by 3-hydroxyacyl-CoA dehydrogenase / enoyl-CoA hydratase / 3-hydroxybutyryl-CoA epimerase / enoyl-CoA isomerase: fadB.
Step 24: 3-Oxohexanoyl-CoA <=> Butanoyl-CoA + Acetyl-CoA. Acetyl-CoA + Butanoyl-CoA <=> CoA + 3-Oxohexanoyl-CoA (R01177, EC 2.3.1.16, 2.3.1.9). Catalysed by acetyl-CoA C-acetyltransferase: bktB (Pr1d_10800); acetyl-CoA acyltransferase: fadA.
Step 25: Butanoyl-CoA <=> Crotonoyl-CoA. Butanoyl-CoA + FAD <=> FADH2 + Crotonoyl-CoA (R01175, EC 1.3.8.1). Catalysed by butyryl-CoA dehydrogenase: mmgC.
Step 26: Crotonoyl-CoA <=> (S)-3-Hydroxybutanoyl-CoA. (S)-3-Hydroxybutanoyl-CoA <=> Crotonoyl-CoA + H2O (R03026, EC 4.2.1.17). Catalysed by 3-hydroxyacyl-CoA dehydrogenase / enoyl-CoA hydratase / 3-hydroxybutyryl-CoA epimerase / enoyl-CoA isomerase: fadB.
Step 27: (S)-3-Hydroxybutanoyl-CoA <=> Acetoacetyl-CoA. (S)-3-Hydroxybutanoyl-CoA + NAD+ <=> Acetoacetyl-CoA + NADH + H+ (R01975, EC 1.1.1.35). Catalysed by 3-hydroxyacyl-CoA dehydrogenase / enoyl-CoA hydratase / 3-hydroxybutyryl-CoA epimerase / enoyl-CoA isomerase: fadB.
Step 28: Acetoacetyl-CoA <=> Acetyl-CoA. 2 Acetyl-CoA <=> CoA + Acetoacetyl-CoA (R00238, EC 2.3.1.16, 2.3.1.9). Catalysed by acetyl-CoA C-acetyltransferase: bktB; acetyl-CoA acyltransferase: fadA.

## Further reactions
Hexadecanoic acid => Palmitoyl-CoA. ATP + Hexadecanoic acid + CoA <=> AMP + Palmitoyl-CoA + Diphosphate (R01280, EC 6.2.1.3). Catalysed by long-chain-fatty-acid---CoA ligase: Pr1d_11140, lcfB_2 (Pr1d_23850).
Hexadecanoyl-[acp] => 3-Oxostearoyl-[acp]. Hexadecanoyl-[acp] + Malonyl-[acyl-carrier protein] <=> 3-Oxostearoyl-[acp] + Acyl-carrier protein + CO2 (R07762, EC 2.3.1.179). Catalysed by 3-oxoacyl-[acyl-carrier-protein] synthase II: fabF_1, fabF_2, fabF_3, fabF_4, fabF_5.
3-Oxostearoyl-[acp] => (3R)-3-Hydroxyoctadecanoyl-[acyl-carrier protein]. 3-Oxostearoyl-[acp] + NADPH + H+ <=> (3R)-3-Hydroxyoctadecanoyl-[acyl-carrier protein] + NADP+ (R07763, EC 1.1.1.100). Catalysed by 3-oxoacyl-[acyl-carrier protein] reductase: fabG_2, fabG_5, ycdF, fabG_7, gdh.
(3R)-3-Hydroxyoctadecanoyl-[acyl-carrier protein] => (2E)-Octadecenoyl-[acp]. (3R)-3-Hydroxyoctadecanoyl-[acyl-carrier protein] <=> (2E)-Octadecenoyl-[acp] + H2O (R07764, EC 2.3.1.-, 4.2.1.-). Catalysed by 3-hydroxyacyl-[acyl-carrier-protein] dehydratase: fabZ_1, fabZ_2, fabZ_3, fabZ_4.
(2E)-Octadecenoyl-[acp] => Octadecanoyl-[acyl-carrier protein]. (2E)-Octadecenoyl-[acp] + NADH + H+ <=> Octadecanoyl-[acyl-carrier protein] + NAD+ (R07765, EC 1.3.1.9). Catalysed by enoyl-[acyl-carrier protein] reductase I: fabI_1, fabI_2.

The pathway described above: Fatty acid metabolism - Bythopirellula goksoeyrii
KEGG pathway bgok01212
Class: Pathway map

## Modules complete in this genome
beta-Oxidation, acyl-CoA synthesis (M00086)
Fatty acid biosynthesis, initiation (M00082)
Fatty acid biosynthesis, elongation (M00083)
